AGORA2 Hafnia alvei ATCC 51873: Glutathione metabolism
Organism: Hafnia alvei ATCC 51873
8 reactions and 13 genes.
Reactions are grouped by the subsystem they have in other AGORA2 strains.

reaction | equation | compartment | EC | gene rule | PMID
AMPTASECG: Alanyl Aminopeptidase (Cys-Gly) | L-cysteinylglycine + H2O → L-cysteine + Glycine | cytoplasm | 3.4.11.1, 3.4.11.2, 3.4.11.23, 3.4.13.-, 3.4.13.18 | g.23113.CDS.2932 or g.23113.CDS.4026 or g.23113.CDS.3107 or g.23113.CDS.1209 or g.23113.CDS.3608 or g.23113.CDS.3088 or g.23113.CDS.2512 or g.23113.CDS.2366 | -
GLUCYS: Gamma-Glutamylcysteine Synthetase | ATP + L-cysteine + L-glutamate → ADP + gamma-L-Glutamyl-L-cysteine + H+ + phosphate | cytoplasm | 6.3.2.2 | g.23113.CDS.52 | -
GTHS: Glutathione Synthetase | ATP + gamma-L-Glutamyl-L-cysteine + Glycine → ADP + Reduced glutathione + H+ + phosphate | cytoplasm | 6.3.2.3 | g.23113.CDS.2724 | -
GTHRD: glutathione disulfide reductase | 2 Reduced glutathione + NADP+ ⇌ Oxidized glutathione + H+ + NADPH | cytoplasm | 1.8.1.7 | g.23113.CDS.1214 | -
OPAHir: 5-Oxoproline Amidohydrolase (ATP-Hydrolysing) (Ir) | 5-oxoprolinate + ATP + 2 H2O → ADP + L-glutamate + H+ + phosphate | cytoplasm | 3.5.2.9 | g.23113.CDS.1597 | -
5GLUP5T1: (5-Glutamyl)-peptide:amino-acid 5-glutamyltransferase | L-3-Cyanoalanine + L-glutamate + H+ ⇌ gamma-Glutamyl-beta-cyanoalanine + H2O | cytoplasm | 2.3.2.2 | g.23113.CDS.3505 | -
5GLUP5T2: (5-Glutamyl)-peptide:amino-acid 5-glutamyltransferase | L-3-Cyanoalanine + L-glutamate + 2 H+ → gamma-Glutamyl-3-aminopropiononitrile + CO2 + H2O | cytoplasm | 2.3.2.2 | g.23113.CDS.3505 | -
GGTA: Gamma-glutamyltransferase | L-cysteinylglycine + L-glutamate → Reduced glutathione + H2O | cytoplasm | 2.3.2.2 | g.23113.CDS.3505 | -

Genes: g.23113.CDS.3505, g.23113.CDS.2932, g.23113.CDS.4026, g.23113.CDS.3107, g.23113.CDS.1209, g.23113.CDS.3608, g.23113.CDS.3088, g.23113.CDS.2512, g.23113.CDS.2366, g.23113.CDS.52, g.23113.CDS.1214, g.23113.CDS.2724, g.23113.CDS.1597